Fatty acid elongation in Firmicutes bacterium CAG:791
Subsystem of 1262993.0 (lanl/friendlyNets), a genome-scale metabolic model of Firmicutes bacterium CAG:791. It holds 6 reactions and 2 genes.
The model file names no subsystems; reactions are grouped by the subsystem or pathway that their identifiers have in BiGG, VMH, KEGG or MetaCyc, so a group may be only a fragment of its pathway.

1. Hexanoyl-CoA:acetyl-CoA C-acyltransferase (rxn03248_c0), EC 2.3.1.16
   Hexanoyl-CoA + Acetyl-CoA <=> 3-Oxooctanoyl-CoA + CoA  (cytosol)
   Genes: CCX67065.1 or CCX67073.1

2. Octanoyl-CoA:acetyl-CoA C-acyltransferase (rxn02680_c0), EC 2.3.1.16
   Octanoyl-CoA + Acetyl-CoA <=> 3-Oxodecanoyl-CoA + CoA  (cytosol)
   Genes: CCX67065.1 or CCX67073.1 or CCX67065.1 or CCX67073.1

3. myristoyl-CoA:acetylCoA C-myristoyltransferase (rxn02804_c0), EC 2.3.1.155, 2.3.1.16
   Myristoyl-CoA + Acetyl-CoA <=> 3-Oxopalmitoyl-CoA + CoA  (cytosol)
   Genes: CCX67065.1 or CCX67073.1

4. Decanoyl-CoA:acetyl-CoA C-acyltransferase (rxn03243_c0), EC 2.3.1.16
   Decanoyl-CoA + Acetyl-CoA <=> 3-Oxododecanoyl-CoA + CoA  (cytosol)
   Genes: CCX67065.1 or CCX67073.1 or CCX67065.1 or CCX67073.1

5. butanoyl-CoA:acetyl-CoA C-butanoyltransferase (rxn00874_c0), EC 2.3.1.16, 2.3.1.9
   Butyryl-CoA + Acetyl-CoA <=> 3-Oxohexanoyl-CoA + CoA  (cytosol)
   Genes: CCX67065.1 or CCX67073.1 or CCX67065.1 or CCX67073.1

6. Lauroyl-CoA:acetyl-CoA C-acyltransferase (rxn06510_c0), EC 2.3.1.16
   Lauroyl-CoA + Acetyl-CoA <=> 3-Oxotetradecanoyl-CoA + CoA  (cytosol)
   Genes: CCX67065.1 or CCX67073.1 or CCX67065.1 or CCX67073.1